SRR9220547.asm1 (Gibbons-Lab/2021_microbiome_course_data): Lipids
Organism: an organism or community that the file does not name
3 reactions and 7 genes.
The model file names no subsystems; reactions are grouped by the subsystem or pathway that their identifiers have in BiGG, VMH, KEGG or MetaCyc, so a group may be only a fragment of its pathway.

reaction | equation | compartment | EC | gene rule | PMID
ECOAH2c: Enoyl CoA hydratase  bacterial | 2-Methylprop-2-enoyl-CoA + H2O + H+ <-> S 3 Hydroxyisobutyryl CoA C25H38N7O18P3S | cytosol | 4.2.1.17 | - | -
HACOADr: 3 hydroxyacyl CoA dehydrogenase | 3-Hydroxy-2-methylpropanoate + NAD+ -> H+ + S Methylmalonate semialdehyde + NADH | cytosol | - | - | -
KAS2: B-ketoacyl synthetase (n-C14:0) | Acetyl-CoA + 17 H+ + 6 Malonyl CoA + 12 NADPH -> 6 CO2 + 7 CoA + 5 H2O + 12 NADP+ + Tetradecanoate (n-C14:0) | cytosol | 2.3.1.41 | (k141_162_7 and k141_739_42 and k141_739_43 and k141_739_44 and k141_739_46) or (k141_1046_11 and k141_739_40 and k141_739_42 and k141_739_43 and k141_739_44 and k141_739_46) | -